One subsystem of AGORA2 Bacillus cereus VD118, a genome-scale metabolic model of Bacillus cereus VD118, version 2.01: 6 reactions and 20 genes.

1. 2-dehydro-3-deoxy-6-phosphogalactonate aldolase, EC 4.1.2.21
   2-Dehydro-3-deoxy-D-galactonate 6-phosphate <=> Glyceraldehyde 3-phosphate + Pyruvate  (cytosol)
   Genes: WP_002159624.1 or WP_002159213.1 or IIQ_RS28695

2. Galactose-1-Phosphate Uridylyltransferase, EC 2.7.7.10, 2.7.7.64
   D-galactopyranose 1-phosphate + proton + UTP <=> Diphosphate + UDP-D-galactose(2-)  (cytosol)
   Genes: IIQ_RS00715

3. UDPglucose 4-Epimerase, EC 5.1.3.2
   UDPglucose <=> UDP-D-galactose(2-)  (cytosol)
   Genes: IIQ_RS28115 or WP_016103514.1 or WP_016103466.1 or IIQ_RS27160 or IIQ_RS06910

4. UTP-Glucose-1-Phosphate Uridylyltransferase, EC 2.7.7.9
   D-Glucose 1-phosphate + proton + UTP <=> Diphosphate + UDPglucose  (cytosol)
   Genes: IIQ_RS05680 or WP_002160035.1 or IIQ_RS25710 or WP_016105607.1 or IIQ_RS27245 or IIQ_RS17500 or WP_016106691.1 or WP_002144438.1

5. L-galactose:NAD+ 1-oxidoreductase
   L-Galactose + Nicotinamide adenine dinucleotide <=> L-Galactono-1,4-lactone + proton + Nicotinamide adenine dinucleotide - reduced  (cytosol)
   Genes: WP_016105110.1 or WP_016106093.1

6. 1,4-Lactone hydroxyacylhydrolase
   1,4-Lactone + Water <=> 4-Hydroxyacid + proton  (cytosol)
   Genes: WP_002029319.1

Genes: WP_002159624.1, WP_002159213.1, IIQ_RS28695, IIQ_RS00715, IIQ_RS05680, WP_002160035.1, IIQ_RS25710, WP_016105607.1, IIQ_RS27245, IIQ_RS17500, WP_016106691.1, WP_002144438.1, WP_016105110.1, WP_016106093.1, WP_002029319.1, IIQ_RS28115, WP_016103514.1, WP_016103466.1, IIQ_RS27160, IIQ_RS06910

Subsystem: Galactose metabolism